Lactobacillus plantarum strain DSM 2601 (Tjmoutinho/Lactobacillus): Riboflavin metabolism
Organism: Lactiplantibacillus plantarum
8 reactions and 6 genes.
The model file names no subsystems; reactions are grouped by the subsystem or pathway that their identifiers have in BiGG, VMH, KEGG or MetaCyc, so a group may be only a fragment of its pathway.

1. D-ribulose 5-phosphate formate-lyase (L-3,4-dihydroxybutan-2-one 4-phosphate-forming) (rxn05040_c), EC 4.1.99.12
   D-Ribulose5-phosphate → Formate + H+ + 3-4-dihydroxy-2-butanone4-phosphate  (cytosol)
   Genes: 1590_._345_._peg_._19 and 1590_._345_._peg_._19

2. 5-amino-6-(D-ribitylamino)uracil butanedionetransferase (rxn03080_c), EC 2.5.1.78
   4--1-D-Ribitylamino-5-aminouracil + 3-4-dihydroxy-2-butanone4-phosphate ⇌ 2 H2O + Phosphate + H+ + 6-7-Dimethyl-8--1-D-ribityllumazine  (cytosol)
   Genes: 1590_._345_._peg_._20

3. 6,7-Dimethyl-8-(1-D-ribityl)lumazine:6,7-dimethyl-8-(1-D-ribityl)lumazine 2,3-butanediyltransferase (rxn00048_c), EC 2.5.1.9
   H+ + 2 6-7-Dimethyl-8--1-D-ribityllumazine → Riboflavin + 4--1-D-Ribitylamino-5-aminouracil  (cytosol)
   Genes: 1590_._345_._peg_._18

4. ATP:riboflavin 5'-phosphotransferase (rxn00392_c), EC 2.7.1.26
   ATP + Riboflavin ⇌ ADP + FMN + H+  (cytosol)
   Genes: (1590_._345_._peg_._1604 or 1590_._345_._peg_._514) and (1590_._345_._peg_._1604 or 1590_._345_._peg_._514)

5. ATP:FMN adenylyltransferase (rxn00122_c), EC 2.7.7.2
   ATP + FMN → PPi + FAD  (cytosol)
   Genes: (1590_._345_._peg_._1604 or 1590_._345_._peg_._514) and (1590_._345_._peg_._1604 or 1590_._345_._peg_._514)

6. GTP 7,8-8,9-dihydrolase (diphosphate-forming) (rxn00300_c), EC 3.5.4.25
   3 H2O + GTP → PPi + Formate + 3 H+ + 2,5-Diamino-6-(5'-phosphoribosylamino)-4-pyrimidineone  (cytosol)
   Genes: 1590_._345_._peg_._19

7. 2,5-Diamino-6-hydroxy-4-(5-phosphoribosylamino)-pyrimidine 2-aminohydrolase (rxn02475_c), EC 3.5.4.26
   H2O + H+ + 2,5-Diamino-6-(5'-phosphoribosylamino)-4-pyrimidineone → NH3 + 5-Amino-6--5-phosphoribosylaminouracil  (cytosol)
   Genes: 1590_._345_._peg_._17 and 1590_._345_._peg_._17

8. 5-amino-6-(5-phosphoribitylamino)uracil:NADP+ 1'-oxidoreductase (rxn02474_c), EC 1.1.1.193
   NADP + 5-Amino-6--5-phosphoribitylaminouracil ⇌ NADPH + H+ + 5-Amino-6--5-phosphoribosylaminouracil  (cytosol)
   Genes: 1590_._345_._peg_._17 or 1590_._345_._peg_._17

Genes: 1590_._345_._peg_._19, 1590_._345_._peg_._1604, 1590_._345_._peg_._514, 1590_._345_._peg_._20, 1590_._345_._peg_._18, 1590_._345_._peg_._17